Shewanella_oneidensis_MR-1_SEED_model (yw595/SEED): LOS core oligosaccharide biosynthesis
Organism: Shewanella oneidensis
4 reactions and 3 genes.

- Sedoheptulose7-phosphate <=> D-Glycero-D-manno-heptose7-phosphate in the cytosol. sedoheptulose 7-phosphate isomerase (EC 5.-.-.-), encoded by peg.281.
- ATP + D-Glycero-D-manno-heptose7-phosphate <=> ADP + D-Glycero-D-manno-heptose1-7-bisphosphate in the cytosol. D-glycero-D-manno-heptose 7-phosphate kinase (EC 2.7.-.-), encoded by peg.3403.
- H2O + D-Glycero-D-manno-heptose1-7-bisphosphate => Phosphate + H+ + D-Glycero-D-manno-heptose1-phosphate in the cytosol. D-glycero-D-manno-heptose 1,7-bisphosphate phosphatase (EC 3.1.-.-), encoded by peg.2587.
- ATP + D-Glycero-D-manno-heptose1-phosphate <=> PPi + ADP-D-glycero-D-manno-heptose in the cytosol. D-glycero-D-manno-hepose 1-phosphate adenyltransferase (EC 2.7.-.-), encoded by peg.3403.

Genes: peg.3403, peg.2587, peg.281